Glyoxylate Metabolism in an organism or community that the file does not name
Subsystem of lane122s000521_bin.1.s (franciscozorrilla/soil_auxo), a genome-scale metabolic model of an organism or community that the file does not name. It holds 4 reactions and 3 genes.
The model file names no subsystems; reactions are grouped by the subsystem or pathway that their identifiers have in BiGG, VMH, KEGG or MetaCyc, so a group may be only a fragment of its pathway.

- Dehydroglycine + H2O + H+ → Glyoxylate + Ammonium in the cytosol. Dehydroglycine Hydratase, spontaneous (no gene).
- Glyoxylate + H+ + Nicotinamide adenine dinucleotide - reduced → Glycolate + Nicotinamide adenine dinucleotide in the cytosol. Glycolate dehydrogenase (NAD) (EC 1.1.1.26, 1.1.1.29, 1.1.1.79), encoded by NODE_16_length_99005_cov_113_588681_9.
- Glyoxylate + H+ + Nicotinamide adenine dinucleotide phosphate - reduced → Glycolate + Nicotinamide adenine dinucleotide phosphate in the cytosol. Glycolate dehydrogenase (NADP) (EC 1.1.1.79), encoded by NODE_16_length_99005_cov_113_588681_9.
- ATP + (R)-Glycerate → 3-Phospho-D-glycerate + ADP + H+ in the cytosol. Glycerate kinase (EC 2.7.1.31), encoded by NODE_17_length_97392_cov_102_281293_39 or NODE_23_length_67629_cov_117_802123_1.